Ubiquinone and other terpenoid-quinone biosynthesis in Lactobacillus paracasei subsp paracasei Lpp226
Subsystem of AGORA2 Lactobacillus paracasei subsp paracasei Lpp226, a genome-scale metabolic model of Lactobacillus paracasei subsp paracasei Lpp226, version 2.01. It holds 21 reactions and 8 genes.
Reactions are grouped by the subsystem they have in other AGORA2 strains.

- 4-hydroxybenzoate + all-trans-Octaprenyl diphosphate -> 3-Octaprenyl-4-hydroxybenzoate + Diphosphate in the cytoplasm. Hydroxybenzoate octaprenyltransferase (EC 2.5.1.39), no gene assigned.
- 3-Octaprenyl-4-hydroxybenzoate + H+ -> 2-Octaprenylphenol + CO2 in the cytoplasm. Octaprenyl-hydroxybenzoate decarboxylase (EC 4.1.1.-), encoded by WP_016389088.1.
- 2-Octaprenylphenol + 2 ATP + 3 H2O + NAD+ -> 2-Octaprenyl-6-hydroxyphenol + 2 ADP + 3 H+ + NADH + 2 phosphate in the cytoplasm. 2-Octaprenylphenol hydroxylase (anaerobic), no gene assigned.
- 2-Octaprenyl-6-hydroxyphenol + S-Adenosyl-L-methionine -> 2-Octaprenyl-6-methoxyphenol + S-Adenosyl-L-homocysteine + H+ in the cytoplasm. 2-octaprenyl-6-hydroxyphenol methylase (EC 2.1.1.222, 2.1.1.64), no gene assigned.
- 2-Octaprenyl-6-methoxyphenol + 2 ATP + 3 H2O + NAD+ -> 2-Octaprenyl-6-methoxy-1,4-benzoquinol + 2 ADP + 3 H+ + NADH + 2 phosphate in the cytoplasm. 2-octaprenyl-6-methoxyphenol hydroxylase (anaerobic) (EC 1.14.13.-), no gene assigned.
- 2-Octaprenyl-6-methoxy-1,4-benzoquinol + S-Adenosyl-L-methionine -> 2-Octaprenyl-3-methyl-6-methoxy- 1,4-benzoquinol + S-Adenosyl-L-homocysteine + H+ in the cytoplasm. 2-Octaprenyl-6-methoxy-benzoquinol methylase (EC 2.1.1.201), no gene assigned.
- 2-Octaprenyl-3-methyl-6-methoxy- 1,4-benzoquinol + 2 ATP + 3 H2O + NAD+ -> 2-Octaprenyl-3-methyl-5-hydroxy-6-methoxy-1,4-benzoquinol + 2 ADP + 3 H+ + NADH + 2 phosphate in the cytoplasm. 2-Octaprenyl-3-methyl-6-methoxy-1,4-benzoquinol hydroxylase (anaerobic) (EC 1.14.13.-), no gene assigned.
- 2-Octaprenyl-3-methyl-5-hydroxy-6-methoxy-1,4-benzoquinol + S-Adenosyl-L-methionine -> S-Adenosyl-L-homocysteine + H+ + Ubiquinol-8 in the cytoplasm. 3-Dimethylubiquinonol 3-methyltransferase (EC 2.1.1.64), no gene assigned.
- S-Adenosyl-L-homocysteine + H+ + Menaquinone 7 -> 2-Demethylmenaquinone 7 + S-Adenosyl-L-methionine in the cytoplasm. S-adenosylmethione:2-demthylmenaquinone methyltransferase (menaquinone 7), reversed (EC 2.1.1.163), no gene assigned.
- 2-Demethylmenaquinone 7 + CO2 + NADH + Diphosphate -> 1,4-Dihydroxy-2-naphthoate + all-trans-Heptaprenyl diphosphate + NAD+ in the cytoplasm. 1,4-dihydroxy-2-naphthoate polyprenyltransferase (EC 2.5.1.74), no gene assigned.
- 1,4-Dihydroxy-2-naphthoate + Phytyl diphosphate <-> CO2 + Demethylphylloquinone + H+ + Diphosphate in the cytoplasm. 1,4-dihydroxy-2-naphthoate octaprenyltransferase (EC 2.5.1.74), encoded by WP_003607186.1 or WP_004559972.1 or WP_003580744.1.
- S-Adenosyl-L-methionine + Demethylphylloquinone <-> S-Adenosyl-L-homocysteine + H+ + phylloquinone in the cytoplasm. 2-heptaprenyl-1,4-naphthoquinone methyltransferase (EC 2.1.1.163) (EC 2.1.1.-), encoded by LPP226_RS07635.
- 1,4-Dihydroxy-2-naphthoate + all-trans-Octaprenyl diphosphate -> 2-Demethylmenaquinone 8 + CO2 + H+ + Diphosphate in the cytoplasm. 1,4-dihydroxy-2-naphthoate octaprenyltransferase, encoded by 1256226.3.1041.peg or 1256226.3.1042.peg.
- 2-Demethylmenaquinone 8 + S-Adenosyl-L-methionine -> S-Adenosyl-L-homocysteine + H+ + Menaquinone 8 in the cytoplasm. S-adenosylmethione:2-demthylmenaquinone methyltransferase (menaquinone 8), encoded by LPP226_RS07635.
- 1,4-Dihydroxy-2-naphthoate + H+ + all-trans-Octaprenyl diphosphate -> 2-Demethylmenaquinol 8 + CO2 + Diphosphate in the cytoplasm. 1,4-dihydroxy-2-naphthoate octaprenyltransferase (EC 2.5.1.74), encoded by WP_003607186.1 or WP_003580744.1 or WP_004559972.1.
- chorismate <-> Isochorismate in the cytoplasm. isochorismate synthase (EC 5.4.99.6), no gene assigned.
- 2-Oxoglutarate + H+ + Isochorismate <-> 2-Succinyl-6-hydroxy-2,4-cyclohexadiene-1-carboxylate + CO2 + Pyruvate in the cytoplasm. 2 succinyl 6 hydroxy 2 4 cyclohexadiene 1 carboxylate synthase (EC 4.2.99.20, 2.2.1.9), no gene assigned.
- 2-Succinyl-6-hydroxy-2,4-cyclohexadiene-1-carboxylate -> H2O + o-Succinylbenzoate in the cytoplasm. O-succinylbenzoate-CoA synthase (EC 4.2.1.-), no gene assigned.
- ATP + CoA + o-Succinylbenzoate -> AMP + Diphosphate + O-Succinylbenzoyl-CoA in the cytoplasm. o-succinylbenzoate-CoA ligase (EC 6.2.1.26), no gene assigned.
- O-Succinylbenzoyl-CoA -> CoA + 1,4-Dihydroxy-2-naphthoate in the cytoplasm. naphthoate synthase (EC 4.1.3.36), no gene assigned.
- 1,4-Dihydroxy-2-naphthoyl-CoA + H2O -> CoA + 1,4-Dihydroxy-2-naphthoate + H+ in the cytoplasm. 1,4-dihydroxy-2-naphthoyl-CoA hydrolase, encoded by 1256226.3.150.peg.